One subsystem of Skeletal Muscle ['T3(81363)'] (ACabbia/tissueModels-distance), a genome-scale metabolic model of an organism or community that the file does not name: 7 reactions and 6 genes.
The model file names no subsystems; reactions are grouped by the subsystem or pathway that their identifiers have in BiGG, VMH, KEGG or MetaCyc, so a group may be only a fragment of its pathway.

reaction | equation | compartment | EC | gene rule | PMID
RE0452 | dATP(4-) + dTMP(2-) ⇌ dADP(3-) + dTDP(3-) | mitochondrion | - | - | -
RE0453 | dATP(4-) + dTDP(3-) ⇌ dADP(3-) + dTTP(4-) | mitochondrion | - | HGNC:7852 | -
RE0453 | dATP(4-) + dTDP(3-) ⇌ dADP(3-) + dTTP(4-) | nucleus | - | HGNC:7849 or HGNC:7850 | -
RE0456 | thioredoxin + UTP(4-) ⇌ dUTP + H2O + thioredoxin disulfide | nucleus | - | HGNC:17296 | -
RE1530 | dGTP + 2'-deoxyuridine ⇌ dGDP(2-) + dUMP(2-) + H+ | cytoplasm | - | - | -
RE1530 | dGTP + 2'-deoxyuridine ⇌ dGDP(2-) + dUMP(2-) + H+ | mitochondrion | - | HGNC:11831 | -
RE2954 | dTDP(3-) + H+ + phosphoenolpyruvate ⇌ dTTP(4-) + pyruvate | cytoplasm | - | HGNC:9021 | -

Genes: HGNC:7852, HGNC:7849, HGNC:7850, HGNC:17296, HGNC:11831, HGNC:9021

Subsystem: Pyrimidine synthesis